2016_04_11_model (PriceLab/metnetsViz): Purine Conversions
Organism: an organism or community that the file does not name
19 reactions and 8 genes.

reaction | equation | compartment | EC | gene rule | PMID
rxn00835[c0]: ATP:inosine 5'-phosphotransferase | ATP + Inosine <=> ADP + IMP | cytosol | 2.7.1.73 | mmp0418 | -
rxn00834[c0]: IMP:NAD+ oxidoreductase | H2O + NAD + IMP <=> H+ + NADH + XMP | cytosol | 1.1.1.205 | mmp0133 | -
rxn00917[c0]: Xanthosine-5'-phosphate:L-glutamine amido-ligase (AMP-forming) | H2O + ATP + L-Glutamine + XMP => H+ + PPi + L-Glutamate + AMP + GMP | cytosol | 6.3.5.2 | mmp0894 and mmp1445 | -
rxn00914[c0]: ATP:inosine 5'-phosphotransferase | ATP + Guanosine <=> ADP + GMP | cytosol | 2.7.1.73 | mmp0418 | -
rxn09562[c0]: guanylate kinase (GMP:dATP) | dATP + GMP => dADP + GDP | cytosol | 2.7.4.8 | - | -
rxn00839[c0]: ATP:nucleoside-diphosphate phosphatransferase | ATP + dADP <=> ADP + dATP | cytosol | 2.7.4.6 | mmp0283 | -
rxn00838[c0]: IMP:L-aspartate ligase (GDP-forming) | L-Aspartate + GTP + IMP => 2 H+ + Phosphate + Adenylosuccinate + GDP | cytosol | 6.3.4.4 | mmp1432 | -
rxn01678[c0]: ATP:nucleoside-diphosphate phosphatransferase | ATP + dUDP <=> ADP + dUTP | cytosol | 2.7.4.6 | mmp0283 | -
rxn00117[c0]: ATP:nucleoside-diphosphate phosphatransferase | ATP + UDP <=> ADP + UTP | cytosol | 2.7.4.6 | mmp0283 | -
rxn00409[c0]: ATP:nucleoside-diphosphate phosphatransferase | ATP + CDP <=> ADP + CTP | cytosol | 2.7.4.6 | mmp0283 | -
rxn01673[c0]: ATP:nucleoside-diphosphate phosphatransferase | ATP + dCDP <=> ADP + dCTP | cytosol | 2.7.4.6 | mmp0283 | -
rxn00515[c0]: ATP:nucleoside-diphosphate phosphatransferase | ATP + IDP <=> ADP + ITP | cytosol | 2.7.4.6 | mmp0283 | -
rxn00139[c0]: AMP:pyrophosphate phosphoribosyltransferase | Adenine + PRPP => PPi + AMP | cytosol | 2.4.2.7, 2.4.2.8 | mmp0660 | -
rxn01512[c0]: ATP:nucleoside-diphosphate phosphatransferase | ATP + dTDP <=> ADP + TTP | cytosol | 2.7.4.6 | mmp0283 | -
rxn01353[c0]: ATP:nucleoside-diphosphate phosphatransferase | ATP + dGDP <=> ADP + dGTP | cytosol | 2.7.4.6 | mmp0283 | -
rxn00237[c0]: ATP:nucleoside-diphosphate phosphatransferase | ATP + GDP <=> ADP + GTP | cytosol | 2.7.4.6 | mmp0283 | -
rxn10052[c0]: adenylate kinase (Inorganic triphosphate) | H+ + AMP + Triphosphate => ADP + PPi | cytosol | 2.7.4.3 | - | -
rxn00134[c0]: ATP:adenosine 5'-phosphotransferase | ATP + Adenosine => ADP + AMP | cytosol | 2.7.1.20, 2.7.1.74 | mmp0418 | -
rxn00097[c0]: ATP:AMP phosphotransferase | ATP + AMP => 2 ADP | cytosol | 2.7.4.3 | mmp1031 | -

Genes: mmp0418, mmp0283, mmp0133, mmp0660, mmp1432, mmp0894, mmp1445, mmp1031